EMBL GEMs Clostridium botulinum A str Hall: genome-scale metabolic model of Clostridium botulinum A str Hall
Built automatically with CarveMe from the RefSeq genome (Machado et al. 2018, PMID 30192979).

The model has 1336 reactions, 985 metabolites and 698 genes. Metabolites by compartment: cytosol 695, extracellular space 151, periplasm 139.
The model file names no subsystems; reactions are grouped by the subsystem or pathway that their identifiers have in BiGG, VMH, KEGG or MetaCyc, so a group may be only a fragment of its pathway.

Subsystems (reactions, genes):
- Exchange and demand reactions: 154, 0
- Cell Envelope Biosynthesis: 118, 45
- Cofactor and Prosthetic Group Biosynthesis: 107, 82
- Transport, Inner Membrane: 101, 50
- Glycerophospholipid metabolism: 97, 15
- Nucleotide Salvage Pathway: 87, 55
- Transport: 75, 109
- Transport, Outer Membrane Porin: 61, 2
- Alternate Carbon Metabolism: 57, 53
- Membrane Lipid Metabolism: 43, 16
- Transport, extracellular: 35, 21
- Inorganic Ion Transport and Metabolism: 31, 11
- Purine and Pyrimidine Biosynthesis: 23, 27
- Arginine and proline metabolism: 22, 17
- Methionine Metabolism: 18, 16
- Reactions with no subsystem: 15, 15
- Glycolysis / Gluconeogenesis: 15, 24
- Threonine and Lysine Metabolism: 14, 19
- Cysteine Metabolism: 13, 15
- Transport, Outer Membrane: 12, 2
- Tyrosine, Tryptophan, and Phenylalanine Metabolism: 12, 16
- Valine, leucine, and isoleucine metabolism: 10, 3
- Histidine metabolism: 10, 11
- Folate Metabolism: 10, 12
- Amino acids and related molecules: 9, 5
- Pentose phosphate pathway: 9, 11
- Pyruvate metabolism: 8, 17
- Citric Acid Cycle: 8, 6
- Energy Metabolism: 8, 17
- Alanine and Aspartate Metabolism: 7, 12
- Nitrogen metabolism: 7, 5
- Glycine and Serine Metabolism: 6, 10
- Lipids: 5, 3
- Vitamins and Cofactor Biosynthesis: 5, 3
- Carbohydrates and related molecules: 5, 2
- Glutamate metabolism: 5, 5
- Nucleotide Metabolism: 4, 4
- Aromatic Compound degradation: 4, 1
- Starch and sucrose metabolism: 4, 3
- Oxidative Phosphorylation: 4, 6
- Pyrimidine metabolism: 4, 4
- Valine, leucine and isoleucine degradation: 4, 1
- Fatty Acid Metabolism: 4, 0
- Anaplerotic Reactions: 4, 4
- Fatty Acid Degradation: 3, 4
- Riboflavin metabolism: 3, 3
- TCA cycle: 3, 3
- Amino Acid Metabolism: 3, 2
- Glycerolipid metabolism: 3, 4
- Butanoate metabolism: 3, 4
- Fatty acid activation: 3, 1
- Central Metabolism: 3, 3
- NAD Metabolism: 3, 4
- Thiamine metabolism: 2, 1
- Purine metabolism: 2, 0
- Alanine, aspartate and glutamate metabolism: 2, 2
- cyanophycin metabolism: 2, 2
- Folate biosynthesis: 2, 1
- Galactose metabolism: 2, 0
- Glyoxylate and dicarboxylate metabolism: 2, 2
- Methylglyoxal Metabolism: 2, 2
- Biomass and maintenance functions: 2, 3
- Glycine, serine, alanine, and threonine metabolism: 2, 1
- Benzoate degradation: 1, 1
- Vitamins & Cofactor Biosynthesis: 1, 1
- Alternate Carbon, Butanediol Metabolism: 1, 4
- IMP Biosynthesis: 1, 1
- ATP-driven transport: 1, 3
- ARG transport: 1, 1
- Coenzymes and prosthetic groups: 1, 1
- Cellulose Metabolism: 1, 1
- Phenylacetyl-CoA pathway: 1, 0
- Pyrimidine catabolism: 1, 1
- Phosphate and sulfur: 1, 0
- Membrane bioenergetics: 1, 1
- Glycine, serine and threonine metabolism: 1, 4
- One carbon pool by folate: 1, 1
- Putative Transporters: 1, 1
- Glyoxylate Metabolism: 1, 1
- Calvin cycle/Pentose phosphate pathway: 1, 0
- Nitrite metabolism: 1, 1
- Citrate cycle (TCA cycle): 1, 1
- Murein Recycling: 1, 2
- Photosynthesis: 1, 2
- Nicotinate and nicotinamide metabolism: 1, 1
- Nitrate Reduction Pathway: 1, 3
- Photorespiration/Glyoxylate Degredation: 1, 1
- Aromatic Acid Breakdown: 1, 1
- Phenylalanine metabolism: 1, 0
- Alternate Carbon source: 1, 0
- Fructose and mannose metabolism: 1, 2
- PEP-dependent transporter: 1, 0
- Secondary transporters: 1, 0
- Oxidoreduction of electron transfer metabolites: 1, 1
- Cofactor and Prosthetic Group Metabolism: 1, 2
- Tryptophan metabolism: 1, 4
- Aminosugar metabolism: 1, 2
- Nucleotides and nucleic acids: 1, 0

Biomass reaction Biomass reaction: 0.000215957 10-Formyltetrahydrofolate + 0.497466 L-Alanine + 0.000215957 S-Adenosyl-L-methionine + 0.286451 L-Arginine + 0.233442 L-Asparagine + 0.233442 L-Aspartate + 52.4155 ATP + 0.00504062 Calcium + 0.00504062 Chloride + 0.000557809 Coenzyme A + 9.68419e-05 Co2+ + 0.129292 CTP + 0.000686609 Cu2+ + 0.0886878 L-Cysteine + 0.0253397 DATP + 0.0261638 DCTP + 0.0261638 DGTP + 0.0253397 DTTP + 0.000215957 Flavin adenine dinucleotide oxidized + 0.00650293 Fe2+ + 0.00756142 Fe3+ + 0.254849 L-Glutamine + 0.254849 L-Glutamate + 0.59329 Glycine + 0.208303 GTP + 47.0666 H2O + 0.0917461 L-Histidine + 0.281354 L-Isoleucine + 0.189029 Potassium + 0.436303 L-Leucine + 0.332324 L-Lysine + 0.148832 L-Methionine + 0.00840103 Magnesium + 0.000215957 5,10-Methylenetetrahydrofolate + 0.000669178 Mn2+ + 9.68419e-05 Menaquinol 8 + 0.00177318 Nicotinamide adenine dinucleotide + 0.000432883 Nicotinamide adenine dinucleotide phosphate + 0.179414 L-Phenylalanine + 0.214074 L-Proline + 0.000215957 Pyridoxal 5'-phosphate + 0.000215957 Riboflavin + 0.208977 L-Serine + 0.004201 Sulfate + 0.000215957 5,6,7,8-Tetrahydrofolate + 0.000215957 Thiamine diphosphate + 0.245675 L-Threonine + 0.0550478 L-Tryptophan + 0.133541 L-Tyrosine + 0.0968419 Undecaprenyl-diphospho-N-acetylmuramoyl-(N-acetylglucosamine)-L-ala-D-glu-meso-2,6-diaminopimeloyl-D-ala-D-ala + 0.139553 UTP + 0.409798 L-Valine + 0.000330231 Zinc => 52.2462 ADP + 52.2462 H+ + 52.242 Phosphate + 0.749462 Diphosphate